One subsystem of AGORA2 Salmonella enterica subsp enterica serovar Enteritidis str CDC 2010K 1566, a genome-scale metabolic model of Salmonella enterica subsp enterica serovar Enteritidis str CDC 2010K 1566, version 2.01: 8 reactions and 12 genes.

reaction | equation | compartment | EC | gene rule | PMID
(5-Glutamyl)-peptide:amino-acid 5-glutamyltransferase | L-3-Cyanoalanine + L-glutamate + H+ ⇌ gamma-Glutamyl-beta-cyanoalanine + H2O | cytosol | 2.3.2.2 | SEEE1566_RS28490 | -
(5-Glutamyl)-peptide:amino-acid 5-glutamyltransferase | L-3-Cyanoalanine + L-glutamate + 2 H+ → gamma-Glutamyl-3-aminopropiononitrile + CO2 + H2O | cytosol | 2.3.2.2 | SEEE1566_RS28490 | -
Alanyl Aminopeptidase (Cys-Gly) | L-cysteinylglycine + H2O → L-cysteine + Glycine | cytosol | 3.4.11.1, 3.4.11.2, 3.4.11.23, 3.4.13.-, 3.4.13.18 | SEEE1566_RS38585 or SEEE1566_RS31760 or SEEE1566_RS36005 or SEEE1566_RS29210 or SEEE1566_RS36635 or SEEE1566_RS41720 or (SEEE1566_RS36635 or SEEE1566_RS37215) | -
Gamma-Glutamylcysteine Synthetase | ATP + L-cysteine + L-glutamate → ADP + gamma-L-Glutamyl-L-cysteine + H+ + phosphate | cytosol | 6.3.2.2 | SEEE1566_RS39565 | -
Glutathione Synthetase | ATP + gamma-L-Glutamyl-L-cysteine + Glycine → ADP + Reduced glutathione + H+ + phosphate | cytosol | 6.3.2.3 | SEEE1566_RS40960 | -
Glutathione Peroxidase | 2 Reduced glutathione + Hydrogen peroxide → Oxidized glutathione + 2 H2O | cytosol | 1.11.1.9 | SEEE1566_RS43470 | -
glutathione disulfide reductase | 2 Reduced glutathione + NADP+ ⇌ Oxidized glutathione + H+ + NADPH | cytosol | 1.8.1.7 | SEEE1566_RS28265 | -
Gamma-glutamyltransferase | L-cysteinylglycine + L-glutamate → Reduced glutathione + H2O | cytosol | 2.3.2.2 | SEEE1566_RS28490 | -

Subsystem: Glutathione metabolism